One subsystem of GCA_000018045.1 (dienerlab/2026_strain_course), a genome-scale metabolic model of an organism or community that the file does not name: 3 reactions and 1 gene.

reaction | equation | compartment | EC | gene rule | PMID
rxn04674 | S-Adenosyl-L-methionine + Demethylphylloquinone => H+ + S-Adenosyl-homocysteine + Vitamin K1 | cytosol | 2.1.1.163 | CP000822_1_144 | -
S-adenosylmethione:2-demthylmenaquinole methyltransferase (menaquinone 8) | S-Adenosyl-L-methionine + 2-Demethylmenaquinol 8 => H+ + S-Adenosyl-homocysteine + Menaquinol 8 | cytosol | 2.1.1.163 | CP000822_1_144 | -
RXN-9220 | S-Adenosyl-L-methionine + 2-[(2E,6E,10E,14E,18E)-3,7,11,15,19,23-hexamethyltetracosa-2,6,10,14,18,22-hexaen-1-yl]naphthalene-1,4-diol => H+ + S-Adenosyl-homocysteine + Menaquinol6 | cytosol | 2.1.1.163 | CP000822_1_144 | -

Subsystem: menaquinol-6 biosynthesis